Pantothenate and CoA biosynthesis in Lacticaseibacillus rhamnosus GG
Subsystem of Lactobacillus rhamnosus GG ATCC 53103 (Tjmoutinho/Lactobacillus), a genome-scale metabolic model of Lacticaseibacillus rhamnosus GG. It holds 10 reactions and 6 genes.
The model file names no subsystems; reactions are grouped by the subsystem or pathway that their identifiers have in BiGG, VMH, KEGG or MetaCyc, so a group may be only a fragment of its pathway.

1. CoA:apo-[acyl-carrier-protein] pantetheinephosphotransferase, EC 2.7.8.-, 2.7.8.7
   CoA + apo-ACP <-> Adenosine 3-5-bisphosphate + ACP  (cytosol)
   Genes: 568703_._30_._peg_._2363

2. ATP:pantothenate 4'-phosphotransferase, EC 2.7.1.33
   ATP + PAN <-> ADP + H+ + 4-phosphopantothenate  (cytosol)
   Genes: 568703_._30_._peg_._1976 or 568703_._30_._peg_._1976

3. (R)-4'-Phosphopantothenate:L-cysteine ligase, EC 6.3.2.5
   CTP + L-Cysteine + 4-phosphopantothenate -> PPi + CMP + 2 H+ + (R)-4'-Phosphopantothenoyl-L-cysteine  (cytosol)
   Genes: 568703_._30_._peg_._1674

4. ATP:pantothenate 4'-phosphotransferase, EC 2.7.1.33
   ATP + N-Pantothenoylcysteine <-> ADP + H+ + (R)-4'-Phosphopantothenoyl-L-cysteine  (cytosol)
   Genes: 568703_._30_._peg_._1976

5. N-[(R)-4'-Phosphopantothenoyl]-L-cysteine carboxy-lyase, EC 4.1.1.36
   H+ + (R)-4'-Phosphopantothenoyl-L-cysteine -> CO2 + Phosphopantetheine  (cytosol)
   Genes: 568703_._30_._peg_._1674 and 568703_._30_._peg_._1674

6. ATP:pantetheine-4'-phosphate adenylyltransferase, EC 2.7.7.3
   ATP + Phosphopantetheine <-> PPi + Dephospho-CoA  (cytosol)
   Genes: 568703_._30_._peg_._1327

7. ATP:dephospho-CoA 3'-phosphotransferase, EC 2.7.1.24
   ATP + Dephospho-CoA -> ADP + CoA + H+  (cytosol)
   Genes: 568703_._30_._peg_._1762

8. ATP:pantothenate 4'-phosphotransferase, EC 2.7.1.33, 2.7.1.34
   ATP + Pantetheine <-> ADP + H+ + Phosphopantetheine  (cytosol)
   Genes: 568703_._30_._peg_._1976

9. (R)-4'-Phosphopantothenate:L-cysteine ligase, EC 6.3.2.5, 6.3.2.51
   ATP + L-Cysteine + 4-phosphopantothenate -> PPi + AMP + 2 H+ + (R)-4'-Phosphopantothenoyl-L-cysteine  (cytosol)
   Genes: 568703_._30_._peg_._1674

10. 5,10-Methylenetetrahydrofolate:3-methyl-2-oxobutanoate hydroxymethyltransferase, EC 2.1.2.11
   H2O + 3-Methyl-2-oxobutanoate + 5-10-Methylenetetrahydrofolate <-> Tetrahydrofolate + 2-Dehydropantoate  (cytosol)
   Genes: 568703_._30_._peg_._1811

Genes: 568703_._30_._peg_._1674, 568703_._30_._peg_._1762, 568703_._30_._peg_._1327, 568703_._30_._peg_._2363, 568703_._30_._peg_._1976, 568703_._30_._peg_._1811